Biotin metabolism in Bifidobacterium thermacidophilum (metagenomic species pangenome msp_1099c)
Subsystem of Gut microbiome atlas model msp_1099c, a genome-scale metabolic model of Bifidobacterium thermacidophilum (metagenomic species pangenome msp_1099c). It holds 4 reactions.
The model file names no subsystems; reactions are grouped by the subsystem or pathway that their identifiers have in BiGG, VMH, KEGG or MetaCyc, so a group may be only a fragment of its pathway.

reaction | equation | compartment | EC | gene rule | PMID
Biotin:CoA ligase (AMP-forming) | PPi + Biotinyl-5-AMP -> ATP + H+ + BIOT | cytosol | 6.2.1.11, 6.3.4.9, 6.3.4.10, 6.3.4.11, 6.3.4.15 | - | -
7,8-Diaminononanoate:carbon-dioxide cyclo-ligase | ATP + CO2 + 7-8-Diaminononanoate -> ADP + Phosphate + 3 H+ + Dethiobiotin | cytosol | 6.3.3.3 | - | -
S-Adenosyl-L-methionine:8-amino-7-oxononanoate aminotransferase | 7-8-Diaminononanoate + S-Adenosyl-4-methylthio-2-oxobutanoate -> S-Adenosyl-L-methionine + 8-Amino-7-oxononanoate | cytosol | 2.6.1.62 | - | -
Biotinyl-5'-AMP:apo-[carboxylase] ligase (AMP-forming) | Biotinyl-5-AMP + Apo-[carboxylase] -> AMP + Holo-[carboxylase] | cytosol | 6.3.4.9, 6.3.4.10, 6.3.4.11, 6.3.4.15 | - | -